One subsystem of AGORA2 Bacteroides fragilis 3 1 12, a genome-scale metabolic model of Bacteroides fragilis 3 1 12, version 2.01: 9 reactions and 15 genes.

1. arabinose-5-phosphate isomerase, EC 5.3.1.13
   D-ribulose 5-phosphate(2-) <=> D-Arabinose 5-phosphate  (cytosol)
   Genes: 457424.5.peg.2803
   MetaNetX MNXR300

2. glucuronate isomerase (D-glucuronate), EC 5.3.1.12
   D-glucuronate <=> D-Fructuronate  (cytosol)
   Genes: 457424.5.peg.1344
   MetaNetX MNXR2849

3. Mannonate oxidoreductase, EC 1.1.1.57
   D-Mannonate + NAD+ <=> D-Fructuronate + H+ + NADH  (cytosol)
   Genes: 457424.5.peg.2796
   MetaNetX MNXR3421

4. glucuronate isomerase (D-galacturonate), EC 5.3.1.12
   D-Galacturonate <=> D-Tagaturonate  (cytosol)
   Genes: 457424.5.peg.1344
   MetaNetX MNXR84894

5. D-mannonate hydrolyase, EC 4.2.1.8
   D-Mannonate => 2-Dehydro-3-deoxy-D-gluconate + H2O  (cytosol)
   Genes: 457424.5.peg.2797
   MetaNetX MNXR3617

6. 2-dehydro-3-deoxygluconokinase, EC 2.7.1.178, 2.7.1.45
   2-Dehydro-3-deoxy-D-gluconate + ATP => 2-Dehydro-3-deoxy-D-gluconate 6-phosphate + ADP + H+  (cytosol)
   Genes: 457424.5.peg.1675

7. L-ribulose-5-phosphate 3-epimerase, EC 5.1.3.22, 5.-.-.-
   L-Ribulose 5-phosphate <=> L-Xylulose 5-phosphate  (cytosol)
   Genes: 457424.5.3658_38.peg
   MetaNetX MNXR5347

8. UDPglucoseNAD+ oxidoreductase, EC 1.1.1.22
   H2O + 2 NAD+ + UDPglucose <=> 3 H+ + 2 NADH + UDP-D-glucuronate  (cytosol)
   Genes: 457424.5.peg.1310 or 457424.5.peg.1348 or (457424.5.peg.1720 and 457424.5.peg.1721) or 457424.5.peg.1989 or 457424.5.peg.2222 or 457424.5.peg.3193 or 457424.5.peg.3947
   MetaNetX MNXR70030

9. xylose isomerase, EC 5.3.1.5
   aldehydo-D-xylose <=> D-xylulose  (cytosol)
   Genes: 457424.5.peg.1318
   MetaNetX MNXR93714

Genes: 457424.5.peg.2803, 457424.5.peg.1675, 457424.5.peg.1344, 457424.5.peg.2796, 457424.5.peg.2797, 457424.5.3658_38.peg, 457424.5.peg.1310, 457424.5.peg.1348, 457424.5.peg.1720, 457424.5.peg.1721, 457424.5.peg.1989, 457424.5.peg.2222, 457424.5.peg.3193, 457424.5.peg.3947, 457424.5.peg.1318

Subsystem: Pentose and glucuronate interconversions